AGORA2 Bacillus subtilis subsp subtilis str BAB 1: Transport, extracellular (part 2 of 2)
Organism: Bacillus subtilis subsp subtilis str BAB 1
206 reactions and 187 genes.

- Glycylleucine [extracellular space] + H+ [extracellular space] → Glycylleucine [cytosol] + H+ [cytosol]. Transport of Glycylleucine by the Apical Pept1 Amino Acid Transporters, encoded by (I653_RS06790 or I653_RS05930 or I653_RS05980) or (I653_RS05970 or I653_RS05945) or (I653_RS05975 or I653_RS05925) or I653_RS06770 or (I653_RS05960 or I653_RS05935 or I653_RS05540).
- ATP [cytosol] + Glycyl-L-methionine [extracellular space] + H2O [cytosol] → ADP [cytosol] + Glycyl-L-methionine [cytosol] + H+ [cytosol] + phosphate [cytosol]. Glycyl-L-methionine transport via ABC system, encoded by (I653_RS06790 or I653_RS05930 or I653_RS05980) or (I653_RS05970 or I653_RS05945) or (I653_RS05975 or I653_RS05925) or I653_RS06770 or (I653_RS05960 or I653_RS05935 or I653_RS05540).
- ATP [cytosol] + Glycylphenylalanine [extracellular space] + H2O [cytosol] → ADP [cytosol] + Glycylphenylalanine [cytosol] + H+ [cytosol] + phosphate [cytosol]. Glycyl-L-phenylalanine transport via ABC system, encoded by (I653_RS05930 or I653_RS06790 or I653_RS05980) or (I653_RS05945 or I653_RS05970) or (I653_RS05975 or I653_RS05925) or I653_RS06770 or (I653_RS05960 or I653_RS05540 or I653_RS05935).
- ATP [cytosol] + Glycylproline [extracellular space] + H2O [cytosol] → ADP [cytosol] + Glycylproline [cytosol] + H+ [cytosol] + phosphate [cytosol]. Glycyl-L-proline transport via ABC system, encoded by (I653_RS05930 or I653_RS06790 or I653_RS05980) or (I653_RS05970 or I653_RS05945) or (I653_RS05975 or I653_RS05925) or I653_RS06770 or (I653_RS05960 or I653_RS05540 or I653_RS05935).
- ATP [cytosol] + Glycyl-L-tyrosine [extracellular space] + H2O [cytosol] → ADP [cytosol] + Glycyl-L-tyrosine [cytosol] + H+ [cytosol] + phosphate [cytosol]. Glycyl-L-tyrosine transport via ABC system, encoded by (I653_RS05930 or I653_RS06790 or I653_RS05980) or (I653_RS05970 or I653_RS05945) or (I653_RS05925 or I653_RS05975) or I653_RS06770 or (I653_RS05960 or I653_RS05540 or I653_RS05935).
- Glycine [extracellular space] + H+ [extracellular space] ⇌ Glycine [cytosol] + H+ [cytosol]. Glycine Reversible Transport via Proton Symport, encoded by I653_RS12680 or I653_RS02965 or I653_RS16345.
- Glycine [extracellular space] + Sodium [extracellular space] ⇌ Glycine [cytosol] + Sodium [cytosol]. glycine reversible transport via sodium symport, encoded by I653_RS04020.
- Guanine [extracellular space] + H+ [extracellular space] → Guanine [cytosol] + H+ [cytosol]. guanine transport in via proton symport, no gene assigned.
- H2O [extracellular space] ⇌ H2O [cytosol]. H2O Transport via Diffusion, no gene assigned.
- ATP [cytosol] + H2O [cytosol] + Protoheme [extracellular space] → ADP [cytosol] + H+ [cytosol] + Protoheme [cytosol] + phosphate [cytosol]. Heme transport via ABC system (EC 3.6.3.41), encoded by I653_RS03925 and I653_RS03920 and (I653_RS05410 or I653_RS03930).
- ATP [cytosol] + H2O [cytosol] + hexanesulfonate [extracellular space] → ADP [cytosol] + H+ [cytosol] + hexanesulfonate [cytosol] + phosphate [cytosol]. hexanesulfonate transport via ABC system, encoded by I653_RS04665 and I653_RS04655 and I653_RS04660.
- ATP [cytosol] + H2O [cytosol] + Hg2+ [cytosol] → ADP [cytosol] + H+ [cytosol] + Hg2+ [extracellular space] + phosphate [cytosol]. Mercury (Hg+2) ABC transporter, encoded by I653_RS16045 or I653_RS16050 or I653_RS07210.
- Hypoxanthine [extracellular space] ⇌ Hypoxanthine [cytosol]. Hypoxanthine Transport, encoded by I653_RS14140.
- H+ [extracellular space] + L-isoleucine [extracellular space] ⇌ H+ [cytosol] + L-isoleucine [cytosol]. L-isoleucine reversible transport via proton symport, encoded by (I653_RS12490 or I653_RS13950) or (I653_RS12495 or I653_RS12500).
- H+ [extracellular space] + myo-inositol [extracellular space] ⇌ H+ [cytosol] + myo-inositol [cytosol]. Transport of Inositol via Proton Symport (EC 2.6.1.42), encoded by (I653_RS03265 or I653_RS19325) or I653_RS19275.
- ATP [cytosol] + H2O [cytosol] + Isethionic acid [extracellular space] → ADP [cytosol] + H+ [cytosol] + Isethionic acid [cytosol] + phosphate [cytosol]. isethionate transport via ABC system, encoded by I653_RS04660 and I653_RS04665 and I653_RS04655.
- Isoniazid [extracellular space] ⇌ Isoniazid [cytosol]. Isoniazid permease, no gene assigned.
- H+ [extracellular space] + Lactulose [extracellular space] ⇌ H+ [cytosol] + Lactulose [cytosol]. Lactulose transport via proton symport, no gene assigned.
- ATP [cytosol] + H2O [cytosol] + Lactose [extracellular space] → ADP [cytosol] + H+ [cytosol] + Lactose [cytosol] + phosphate [cytosol]. lactose transport via ABC system (import), encoded by I653_RS03685 and I653_RS03690 and I653_RS03680.
- L-cysteate(1-) [extracellular space] + ATP [cytosol] + H2O [cytosol] → L-cysteate(1-) [cytosol] + ADP [cytosol] + H+ [cytosol] + phosphate [cytosol]. L-cysteate transport via ABC system, encoded by I653_RS04655 and I653_RS04665 and I653_RS04660.
- H+ [extracellular space] + L-leucine [extracellular space] ⇌ H+ [cytosol] + L-leucine [cytosol]. L-leucine reversible transport via proton symport, encoded by (I653_RS13950 or I653_RS12490) or (I653_RS12495 or I653_RS12500).
- H+ [extracellular space] + L-lysine [cytosol] ⇌ H+ [cytosol] + L-lysine [extracellular space]. L-lysine transport out via proton antiport reversible, encoded by I653_RS05675 or I653_RS01715 or I653_RS19770.
- H+ [extracellular space] + L-lactate [extracellular space] ⇌ H+ [cytosol] + L-lactate [cytosol]. L-Lactate Reversible Transport via Proton Symport, encoded by I653_RS16435 or I653_RS01700.
- L-malate [extracellular space] + Sodium [extracellular space] ⇌ L-malate [cytosol] + Sodium [cytosol]. na1[c]/malate symporter, encoded by I653_RS03950.
- H+ [extracellular space] + L-malate [extracellular space] ⇌ H+ [cytosol] + L-malate [cytosol]. L-malate reversible transport via proton symport, encoded by I653_RS03950.
- ATP [cytosol] + H2O [cytosol] + Maltohexaose [extracellular space] → ADP [cytosol] + H+ [cytosol] + Maltohexaose [cytosol] + phosphate [cytosol]. maltohexaose transport via ABC system, encoded by (I653_RS16665 or I653_RS16415) or (I653_RS16660 or I653_RS16410) or I653_RS01600 or (I653_RS16670 or I653_RS16420).
- ATP [cytosol] + H2O [cytosol] + maltotriose [extracellular space] → ADP [cytosol] + H+ [cytosol] + maltotriose [cytosol] + phosphate [cytosol]. Maltotriose transport via ABC system (EC 3.6.3), encoded by (I653_RS16420 or I653_RS16670) and (I653_RS16665 or I653_RS16415) and (I653_RS16410 or I653_RS16660) and I653_RS01600.
- ATP [cytosol] + H2O [cytosol] + Maltose [extracellular space] → ADP [cytosol] + H+ [cytosol] + Maltose [cytosol] + phosphate [cytosol]. maltose transport via ABC system (EC 3.6.3.19), encoded by I653_RS01600 or (I653_RS14280 and I653_RS14270 and I653_RS14275) or (I653_RS15560 or I653_RS18820) or (I653_RS03680 and I653_RS03690 and I653_RS03685) or ((I653_RS16420 or I653_RS16670) and (I653_RS16410 or I653_RS16660) and (I653_RS16665 or I653_RS16415)).
- Maltose [extracellular space] + Phosphoenolpyruvate [cytosol] → Maltose 6-phosphate [cytosol] + Pyruvate [cytosol]. maltose transport via PEP:Pyr PTS, encoded by I653_RS07245 and I653_RS04240 and unknown gene and I653_RS04240.
- 2 H+ [extracellular space] + L-malate [extracellular space] → 2 H+ [cytosol] + L-malate [cytosol]. Malate transport via proton symport (2 H), encoded by I653_RS02420.
- ATP [cytosol] + H2O [cytosol] + mannotriose (beta-1,4) [extracellular space] → ADP [cytosol] + H+ [cytosol] + mannotriose (beta-1,4) [cytosol] + phosphate [cytosol]. mannotriose transport via ABC transporter, no gene assigned.
- H+ [extracellular space] + Melibiose [extracellular space] ⇌ H+ [cytosol] + Melibiose [cytosol]. Melibiose transport in via symport, reversible, encoded by I653_RS06425.
- methanol [extracellular space] ⇌ methanol [cytosol]. Methanol Diffusion, no gene assigned.
- ATP [cytosol] + H2O [cytosol] + L-methionyl-L-alanine [extracellular space] → ADP [cytosol] + H+ [cytosol] + L-methionyl-L-alanine [cytosol] + phosphate [cytosol]. L-methionyl-L-alanine transport via ABC system, encoded by (I653_RS05980 or I653_RS06790 or I653_RS05930) or (I653_RS05945 or I653_RS05970) or (I653_RS05925 or I653_RS05975) or I653_RS06770 or (I653_RS05960 or I653_RS05935 or I653_RS05540).
- ATP [cytosol] + H2O [cytosol] + D-Methionine [extracellular space] → ADP [cytosol] + H+ [cytosol] + D-Methionine [cytosol] + phosphate [cytosol]. D-methionine transport via ABC system, encoded by unknown gene and (I653_RS04805 or I653_RS15655) and I653_RS15660.
- ATP [cytosol] + H2O [cytosol] + L-Methionine Sulfoxide [extracellular space] → ADP [cytosol] + H+ [cytosol] + L-Methionine Sulfoxide [cytosol] + phosphate [cytosol]. L-methionine S-oxide transport via ABC system, encoded by unknown gene and (I653_RS04805 or I653_RS15655) and I653_RS15660.
- ATP [cytosol] + H2O [cytosol] + L-methionine-R-sulfoxide [extracellular space] → ADP [cytosol] + H+ [cytosol] + L-methionine-R-sulfoxide [cytosol] + phosphate [cytosol]. L-methionine R-oxide transport via ABC system, encoded by unknown gene and (I653_RS15655 or I653_RS04805) and I653_RS15660.
- ATP [cytosol] + H2O [cytosol] + L-methionine [extracellular space] → ADP [cytosol] + H+ [cytosol] + L-methionine [cytosol] + phosphate [cytosol]. L-methionine transport via ABC system, encoded by I653_RS15660 and (I653_RS04805 or I653_RS15655) and unknown gene.
- Menaquinone 8 [cytosol] ⇌ Menaquinone 8 [extracellular space]. Menaquinone Secretion/ Uptake (Menaquinone 8), no gene assigned.
- D-Mannitol [extracellular space] + Phosphoenolpyruvate [cytosol] → D-Mannitol 1-phosphate [cytosol] + Pyruvate [cytosol]. mannitol transport via PEP:Pyr PTS, encoded by I653_RS07245 and (I653_RS02170 or I653_RS02175) and (I653_RS02175 or I653_RS02170) and (I653_RS02175 or I653_RS02170) and unknown gene.
- ATP [cytosol] + H2O [cytosol] + Mn2+ [extracellular space] → ADP [cytosol] + H+ [cytosol] + Mn2+ [cytosol] + phosphate [cytosol]. manganese transport via ABC system (EC 3.6.3.35), encoded by I653_RS14515 and I653_RS14510 and I653_RS14500 and I653_RS14505.
- H+ [extracellular space] + Mn2+ [extracellular space] → H+ [cytosol] + Mn2+ [cytosol]. manganese transport in via proton symport, encoded by I653_RS02365.
- ATP [cytosol] + H2O [cytosol] + Molybdate [extracellular space] → ADP [cytosol] + H+ [cytosol] + Molybdate [cytosol] + phosphate [cytosol]. molybdate transport via ABC system (EC 3.6.3.29), encoded by I653_RS15980.
- ATP [cytosol] + H2O [cytosol] + 3-(n-Morpholino)Propanesulfonic Acid [extracellular space] → ADP [cytosol] + H+ [cytosol] + 3-(n-Morpholino)Propanesulfonic Acid [cytosol] + phosphate [cytosol]. MOPS transport via ABC system, encoded by I653_RS04665 and I653_RS04660 and I653_RS04655.
- Menaquinone 7 [cytosol] → Menaquinone 7 [extracellular space]. Menaquinone 7 secretion, no gene assigned.
- ATP [cytosol] + H2O [cytosol] + methanesulfonate [extracellular space] → ADP [cytosol] + H+ [cytosol] + methanesulfonate [cytosol] + phosphate [cytosol]. methanesulfonate transport via ABC system (periplasm), encoded by I653_RS04655 and I653_RS04665 and I653_RS04660.
- H+ [extracellular space] + Sodium [cytosol] → H+ [cytosol] + Sodium [extracellular space]. sodium transport out via proton antiport, encoded by I653_RS05155 or (I653_RS06070 or I653_RS16005) or ((I653_RS06070 or I653_RS16005) and I653_RS05080).
- Ammonium [extracellular space] ⇌ Ammonium [cytosol]. Transport of Ammonium ion (EC 3.2.1.18), no gene assigned.
- H+ [extracellular space] + Nitrite [extracellular space] ⇌ H+ [cytosol] + Nitrite [cytosol]. nitrite transport in via proton symport, reversible, encoded by I653_RS01835.
- ATP [cytosol] + H2O [cytosol] + Nitrate [extracellular space] → ADP [cytosol] + H+ [cytosol] + Nitrate [cytosol] + phosphate [cytosol]. nitrate transport via ABC system, no gene assigned.
- H+ [extracellular space] + Nitrate [extracellular space] → H+ [cytosol] + Nitrate [cytosol]. nitrate transport in via proton symport, encoded by I653_RS01835.
- O2 [extracellular space] → O2 [cytosol]. O2 transport in via diffusion, no gene assigned.
- oxalate(2-) [cytosol] → oxalate(2-) [extracellular space]. Oxalate secretion by diffusion, no gene assigned.
- ATP [cytosol] + H2O [cytosol] + Lead [cytosol] → ADP [cytosol] + H+ [cytosol] + Lead [extracellular space] + phosphate [cytosol]. Lead (Pb+2) ABC transporter, encoded by I653_RS16050 or I653_RS16045 or I653_RS07210.
- ATP [cytosol] + H2O [cytosol] + phosphate [extracellular space] → ADP [cytosol] + H+ [cytosol] + 2 phosphate [cytosol]. phosphate transport via ABC system (EC 3.6.3.27), encoded by I653_RS11905 and (I653_RS11890 or I653_RS11885) and I653_RS11900 and I653_RS11895.
- H+ [extracellular space] + phosphate [extracellular space] → H+ [cytosol] + phosphate [cytosol]. PIt6b irreversible, encoded by I653_RS06710.
- 3 Sodium [extracellular space] + phosphate [extracellular space] → 3 Sodium [cytosol] + phosphate [cytosol]. PIt7ir, encoded by I653_RS12110.
- H+ [cytosol] + Diphosphate [cytosol] → H+ [extracellular space] + Diphosphate [extracellular space]. Diphosphate export via proton symport, encoded by I653_RS06710.
- Sodium [extracellular space] + L-proline [extracellular space] ⇌ Sodium [cytosol] + L-proline [cytosol]. proline transporter, encoded by I653_RS03495 or I653_RS01780.
- Pyridoxamine [extracellular space] ⇌ Pyridoxamine [cytosol]. Transport of Pyridoxamine via Diffusion, no gene assigned.
- Pyridoxine [extracellular space] ⇌ Pyridoxine [cytosol]. Transport of Pyridoxine via Diffusion, no gene assigned.
- Pyridoxal [extracellular space] ⇌ Pyridoxal [cytosol]. Transport of Pyridoxal, no gene assigned.
- ATP [cytosol] + H2O [cytosol] + Raffinose [extracellular space] → ADP [cytosol] + H+ [cytosol] + phosphate [cytosol] + Raffinose [cytosol]. raffinose transport via ABC system (import), no gene assigned.
- H+ [extracellular space] + Riboflavin [extracellular space] ⇌ H+ [cytosol] + Riboflavin [cytosol]. riboflavin transport in via proton symport reversible, encoded by I653_RS10945.
- Phosphoenolpyruvate [cytosol] + Salicin [extracellular space] → Pyruvate [cytosol] + Salicin 6-phosphate [cytosol]. salicin transport via PEP:Pyr PTS, encoded by I653_RS19010 and I653_RS19010 and I653_RS19010 and unknown gene and I653_RS07245.
- L-Sorbitol (iMM904) [extracellular space] ⇌ L-Sorbitol (iMM904) [cytosol]. L-sorbitol transport via passive diffusion, encoded by I653_RS03230.
- Phosphoenolpyruvate [cytosol] + D-glucitol [extracellular space] → Pyruvate [cytosol] + D-Sorbitol 6-phosphate [cytosol]. D sorbitol transport via PEPPyr PTS, encoded by I653_RS07245 and unknown genes.
- H+ [extracellular space] + D-glucitol [extracellular space] ⇌ H+ [cytosol] + D-glucitol [cytosol]. D sorbitol transport in via proton symport, encoded by I653_RS03230.
- H+ [extracellular space] + L-serine [extracellular space] ⇌ H+ [cytosol] + L-serine [cytosol]. L-serine reversible transport via proton symport, encoded by I653_RS16345 or I653_RS02965 or I653_RS12680.
- H+ [extracellular space] + sulfate [extracellular space] ⇌ H+ [cytosol] + sulfate [cytosol]. sulfate transport in via proton symport, encoded by I653_RS08075 or (I653_RS16695 or I653_RS00985).
- ATP [cytosol] + H2O [cytosol] + Stachyose [extracellular space] → ADP [cytosol] + H+ [cytosol] + phosphate [cytosol] + Stachyose [cytosol]. stachyose transport via ABC system (import), no gene assigned.
- 2 H+ [extracellular space] + Succinate [extracellular space] → 2 H+ [cytosol] + Succinate [cytosol]. succinate transport via proton symport (2 H), encoded by I653_RS02420.
- H+ [extracellular space] + Succinate [extracellular space] ⇌ H+ [cytosol] + Succinate [cytosol]. succinate transport via proton symport, no gene assigned.
- Phosphoenolpyruvate [cytosol] + Sucrose [extracellular space] → Pyruvate [cytosol] + Sucrose 6-phosphate [cytosol]. sucrose transport via PEP:Pyr PTS (EC 2.7.1.69), encoded by (I653_RS18425 or I653_RS18620) and unknown gene and (I653_RS18620 or I653_RS18425) and I653_RS07245.
- ATP [cytosol] + H2O [cytosol] + sulfoacetate [extracellular space] → ADP [cytosol] + H+ [cytosol] + phosphate [cytosol] + sulfoacetate [cytosol]. sulfoacetate transport via ABC system, encoded by I653_RS04665 and I653_RS04660 and I653_RS04655.
- ATP [cytosol] + H2O [cytosol] + Taurine [extracellular space] → ADP [cytosol] + H+ [cytosol] + phosphate [cytosol] + Taurine [cytosol]. taurine transport via ABC system (EC 3.6.3.36), encoded by I653_RS04665 and I653_RS04655 and I653_RS04660.
- ATP [cytosol] + H2O [cytosol] + Thiamin [extracellular space] → ADP [cytosol] + H+ [cytosol] + phosphate [cytosol] + Thiamin [cytosol]. thiamine transport via ABC system, encoded by I653_RS06905 and I653_RS06915 and I653_RS06900.
- Phosphoenolpyruvate [cytosol] + Trehalose [extracellular space] → Pyruvate [cytosol] + alpha,alpha-Trehalose 6-phosphate [cytosol]. trehalose transport via PEP:Pyr PTS (EC 2.7.1.69), encoded by I653_RS07245 and I653_RS04045 and unknown gene and I653_RS04045.
- H+ [extracellular space] + L-tryptophan [extracellular space] ⇌ H+ [cytosol] + L-tryptophan [cytosol]. L-tryptophan reversible transport via proton symport, encoded by I653_RS05250.
- H+ [extracellular space] + uracil [extracellular space] → H+ [cytosol] + uracil [cytosol]. uracil transport in via proton symport, encoded by I653_RS08025.
- H+ [extracellular space] + L-valine [extracellular space] ⇌ H+ [cytosol] + L-valine [cytosol]. L-valine reversible transport via proton symport, encoded by (I653_RS12490 or I653_RS13950) or (I653_RS12495 or I653_RS12500).
- H+ [extracellular space] + Xanthine [extracellular space] → H+ [cytosol] + Xanthine [cytosol]. xanthine transport in via proton symport, encoded by I653_RS15495 or I653_RS18385 or I653_RS10460 or I653_RS15500.
- ATP [cytosol] + H2O [cytosol] + aldehydo-D-xylose [extracellular space] → ADP [cytosol] + H+ [cytosol] + phosphate [cytosol] + aldehydo-D-xylose [cytosol]. D-xylose transport via ABC system, no gene assigned.
- aldehydo-D-xylose [extracellular space] ⇌ aldehydo-D-xylose [cytosol]. D-Xylose Reversible Transport, encoded by I653_RS16320 or I653_RS09125.
- Chloride [extracellular space] ⇌ Chloride [cytosol]. Major Facilitator(MFS) TCDB:2.A.1.14.6, no gene assigned.
- 7-Aminoclonazepam [extracellular space] ⇌ 7-Aminoclonazepam [cytosol]. 7-Aminoclonazepam transport, reversible, hypothetical reaction, no gene assigned.
- 7-Amino Nitrozepam [extracellular space] ⇌ 7-Amino Nitrozepam [cytosol]. 7-Amino Nitrozepam transport, reversible, hypothetical reaction, no gene assigned.
- Chloramphenicol [extracellular space] ⇌ Chloramphenicol [cytosol]. Chloramphenicol transport, reversible, hypothetical reaction, no gene assigned.
- Clonazepam [extracellular space] ⇌ Clonazepam [cytosol]. Clonazepam transport, reversible, hypothetical reaction, no gene assigned.
- Nitrosochloramphenicol [extracellular space] ⇌ Nitrosochloramphenicol [cytosol]. Nitrosochloramphenicol transport, reversible, hypothetical reaction, no gene assigned.
- Nitrazepam, Benzalin, Neozepam [extracellular space] ⇌ Nitrazepam, Benzalin, Neozepam [cytosol]. Nitrazepam transport, reversible, hypothetical reaction, no gene assigned.
- Adenosylcobalamin [extracellular space] + ATP [cytosol] + H2O [cytosol] → Adenosylcobalamin [cytosol] + ADP [cytosol] + H+ [cytosol] + phosphate [cytosol]. Adenosylcobalamin transport via ABC system, encoded by I653_RS15880 and I653_RS15875 and I653_RS15870.
- Adenosylcobalamin [cytosol] → Adenosylcobalamin [extracellular space]. Release of B12 by SIMPle Diffusion, no gene assigned.
- ATP [cytosol] + Cob(I)alamin [extracellular space] + H2O [cytosol] → ADP [cytosol] + Cob(I)alamin [cytosol] + H+ [cytosol] + phosphate [cytosol]. Cob(1)alamin transport via ABC system (EC 3.6.3.33), encoded by I653_RS15870 and unknown gene and I653_RS15875 and I653_RS15880.
- Cob(I)alamin [cytosol] → Cob(I)alamin [extracellular space]. Cobalamin secretion, no gene assigned.
- ATP [cytosol] + Cu2+ [extracellular space] + H2O [cytosol] → ADP [cytosol] + Cu2+ [cytosol] + H+ [cytosol] + phosphate [cytosol]. Copper transport via ABC system (EC 3.6.3.4), encoded by I653_RS16045 or I653_RS16050 or I653_RS07210.
- ATP [cytosol] + Cu2+ [cytosol] + H2O [cytosol] → ADP [cytosol] + Cu2+ [extracellular space] + H+ [cytosol] + phosphate [cytosol]. Copper export via ATPase (EC 3.6.3, 3.6.3.4), encoded by I653_RS07210 or I653_RS16050 or I653_RS16045.
- D-Glutamate [extracellular space] + H+ [cytosol] + D-Mannose [cytosol] ⇌ D-Glutamate [cytosol] + H+ [extracellular space] + D-Mannose [extracellular space]. glucose/mannose:H+ permease, encoded by I653_RS05505.
- ATP [cytosol] + H2O [cytosol] + D-Mannose [extracellular space] → ADP [cytosol] + H+ [cytosol] + D-Mannose [cytosol] + phosphate [cytosol]. mannose transport via ABC transporter, no gene assigned.
- H+ [extracellular space] + D-Mannose [extracellular space] ⇌ H+ [cytosol] + D-Mannose [cytosol]. D-mannose transport in via proton symport reversible, encoded by I653_RS05505.
- D-Mannose [extracellular space] + Phosphoenolpyruvate [cytosol] → D-Mannose 6-phosphate [cytosol] + Pyruvate [cytosol]. D-mannose transport via PEP:Pyr PTS, encoded by I653_RS12655 or (I653_RS07245 and (I653_RS12670 or I653_RS06270) and unknown gene and (I653_RS12660 or I653_RS06270) and I653_RS06270).
- Fumarate [cytosol] ⇌ Fumarate [extracellular space]. Fumarate transport via diffusion, encoded by I653_RS02405.
- Fumarate [extracellular space] + 2 H+ [extracellular space] → Fumarate [cytosol] + 2 H+ [cytosol]. Fumarate transport via proton symport (2 H), encoded by I653_RS02420.
- ATP [cytosol] + H2O [cytosol] + magnesium [extracellular space] → ADP [cytosol] + H+ [cytosol] + magnesium [cytosol] + phosphate [cytosol]. magnesium transport via ABC system (EC 3.6.3.2), no gene assigned.
- magnesium [cytosol] ⇌ magnesium [extracellular space]. magnesium transport in/out via permease (no H+), encoded by I653_RS04140 or I653_RS11785.
- ATP [cytosol] + H2O [cytosol] + D-ribose [cytosol] → ADP [cytosol] + H+ [cytosol] + phosphate [cytosol] + D-ribose [extracellular space]. D-ribose transport out via ABC system, encoded by I653_RS17355 and I653_RS17360 and I653_RS17350 and I653_RS17365.
- ATP [cytosol] + H2O [cytosol] + D-ribose [extracellular space] → ADP [cytosol] + H+ [cytosol] + phosphate [cytosol] + D-ribose [cytosol]. D-ribose transport via ABC system (EC 3.6.3.17), encoded by I653_RS17365 and I653_RS17355 and I653_RS17360 and I653_RS17350.